One subsystem of AGORA2 Romboutsia nov ERR1022466, a genome-scale metabolic model of Romboutsia nov ERR1022466, version 2.01: 6 reactions and 13 genes.

- D-Glutamate ⇌ L-glutamate in the cytosol. glutamate racemase (EC 5.1.1.3), encoded by ERR1022466.contigs.RAST.CDS.845.
- ATP + L-glutamate + Ammonium → ADP + L-glutamine + proton + hydrogenphosphate in the cytosol. Glutamine Synthetase (EC 6.3.1.2), encoded by ERR1022466.contigs.RAST.CDS.1573.
- L-glutamine + Water → L-glutamate + Ammonium in the cytosol. glutaminase (EC 1.4.1.13, 1.4.7.1, 3.5.1.2, 3.5.1.38, 4.3.3.6, 6.3.4.2, 6.3.5.2, 6.3.5.4, 6.3.5.5), encoded by ERR1022466.contigs.RAST.CDS.1925 or ERR1022466.contigs.RAST.CDS.3002.
- L-glutamate + proton → 4-Aminobutanoate + Carbon dioxide in the cytosol. Glutamate Decarboxylase (EC 4.1.1.15), encoded by ERR1022466.contigs.RAST.CDS.15 or ERR1022466.contigs.RAST.CDS.5 or ERR1022466.contigs.RAST.CDS.17 or ERR1022466.contigs.RAST.CDS.60 or ERR1022466.contigs.RAST.CDS.1296 or ERR1022466.contigs.RAST.CDS.3.
- L-glutamate + Water + Nicotinamide adenine dinucleotide → 2-Oxoglutarate + proton + Nicotinamide adenine dinucleotide - reduced + Ammonium in the cytosol. glutamate dehydrogenase (NAD) (EC 1.4.1.4), encoded by ERR1022466.contigs.RAST.CDS.713.
- 2 L-glutamate + Nicotinamide adenine dinucleotide phosphate ⇌ 2-Oxoglutarate + L-glutamine + proton + Nicotinamide adenine dinucleotide phosphate - reduced in the cytosol. L-Glutamate:NADP+ oxidoreductase (transaminating) (EC 1.4.1.13), encoded by ERR1022466.contigs.RAST.CDS.870 and ERR1022466.contigs.RAST.CDS.1560.

Genes: ERR1022466.contigs.RAST.CDS.1573, ERR1022466.contigs.RAST.CDS.15, ERR1022466.contigs.RAST.CDS.5, ERR1022466.contigs.RAST.CDS.17, ERR1022466.contigs.RAST.CDS.60, ERR1022466.contigs.RAST.CDS.1296, ERR1022466.contigs.RAST.CDS.3, ERR1022466.contigs.RAST.CDS.713, ERR1022466.contigs.RAST.CDS.1925, ERR1022466.contigs.RAST.CDS.3002, ERR1022466.contigs.RAST.CDS.870, ERR1022466.contigs.RAST.CDS.1560, ERR1022466.contigs.RAST.CDS.845

Subsystem: Glutamate metabolism